374_genome (pavan-kumar-s/community_modelling): superoxide radicals degradation
Organism: an organism or community that the file does not name
3 reactions and 1 gene.

1. hydrogen-peroxide:hydrogen-peroxide oxidoreductase (rxn00006_c0), EC 1.11.1.6, 1.11.1.21
   2 H2O2 => 2 H2O + O2  (cytosol)
   Genes: NODE_1_427289_429082

2. methanol:hydrogen-peroxide oxidoreductase (rxn00427_c0), EC 1.11.1.6, 1.11.1.21
   H2O2 + Methanol => 2 H2O + Formaldehyde  (cytosol)
   Genes: NODE_1_427289_429082

3. Hydorogen-peroxide:hydrogen-peroxide oxidoreductase (rxn11962_c0), EC 1.11.1.6, 1.11.1.21
   4 O2 + 2 3-Hydroxyanthranilate => 2 H2O2 + 2 H+ + 2 O2- + Cinnavalininate  (cytosol)
   Genes: NODE_1_427289_429082